Path2Models BMID000000141326: Dioxin degradation
Organism: Streptococcus pneumoniae (strain ATCC 700669 / Spain 23F-1)
2 reactions and 3 genes.
The model assigns no subsystems; reactions are grouped by the KEGG pathway of their KEGG reaction, so a group may be only a fragment of its pathway. Arrows are two-way because the pipeline did not curate directions.

- H(+) + NADH(2-) + acetyl-CoA(4-) ⇌ CoA + acetaldehyde + NAD(+) in the intracellular. acetaldehyde:NAD+ oxidoreductase (CoA-acetylating) (EC 1.2.1.10), encoded by SPN23F_20460 or MetaCyc_GJFJ_1993_MONOMER.
- (3E)-2-oxohex-3-enedioate ⇌ (3E)-2-oxohex-3-enedioate in the intracellular. R03966 (EC 5.3.2.-, 5.3.2.6), encoded by SPN23F_09410.